A KEGG organism pathway
Organism: Spirosoma montaniterrae (Prokaryotes > Bacteria > Bacteroidota > Spirosoma) (part 7 of 7)
Projected from a reference pathway through KEGG orthologs, so not all of it need apply to this organism.

## Further reactions
  GM3 <=> GM2. GM2 + H2O <=> GM3 + N-Acetyl-D-galactosamine (R06004, EC 3.2.1.52). Catalysed by hexosaminidase: AWR27_04435, AWR27_05340, AWR27_08670, AWR27_17950.
  Ethanolamine <=> Acetaldehyde. Ethanolamine <=> Acetaldehyde + Ammonia (R00749, EC 4.3.1.7). Catalysed by ethanolamine ammonia-lyase large subunit: AWR27_07600; ethanolamine ammonia-lyase small subunit: AWR27_07605.
  D-Glucose 6-phosphate <=> D-Glucose. ATP + D-Glucose <=> ADP + D-Glucose 6-phosphate (R00299, EC 2.7.1.2). Catalysed by glucokinase: AWR27_10095, AWR27_19120, AWR27_19190.
  Lactosylceramide <=> Glucosylceramide. Lactosylceramide + H2O <=> Glucosylceramide + D-Galactose (R03355, EC 3.2.1.23). Catalysed by beta-galactosidase: AWR27_01420, AWR27_23300.
  Lactosylceramide sulfate <=> Gangliotriaosylceramide-II3 sulfate. Gangliotriaosylceramide-II3 sulfate + H2O <=> Lactosylceramide sulfate + N-Acetyl-D-galactosamine (R12963, EC 3.2.1.52). Catalysed by hexosaminidase: AWR27_04435, AWR27_05340, AWR27_08670, AWR27_17950.
  Glutathione <=> Cys-Gly. Glutathione + H2O <=> Cys-Gly + L-Glutamate (R00494, EC 3.4.19.13). Catalysed by gamma-glutamyltranspeptidase / glutathione hydrolase: AWR27_14740.
  Cys-Gly <=> Glycine + L-Cysteine. Cys-Gly + H2O <=> L-Cysteine + Glycine (R00899, EC 3.4.11.1, 3.4.11.2). Catalysed by leucyl aminopeptidase: AWR27_24560; aminopeptidase N: AWR27_09975, AWR27_19140.
  Glutathione <=> (5-L-Glutamyl)-L-amino acid. Glutathione + L-Amino acid <=> Cys-Gly + (5-L-Glutamyl)-L-amino acid (R01262, EC 2.3.2.2). Catalysed by gamma-glutamyltranspeptidase / glutathione hydrolase: AWR27_14740.
  R-S-Glutathione <=> R-S-Cysteinylglycine. R-S-Glutathione + H2O <=> R-S-Cysteinylglycine + L-Glutamate (R03916, EC 2.3.2.2). Catalysed by gamma-glutamyltranspeptidase / glutathione hydrolase: AWR27_14740.
  R-S-Cysteinylglycine <=> S-Substituted L-cysteine. R-S-Cysteinylglycine + H2O <=> S-Substituted L-cysteine + Glycine (R04951, EC 3.4.11.1, 3.4.11.2). Catalysed by leucyl aminopeptidase: AWR27_24560; aminopeptidase N: AWR27_09975, AWR27_19140.
  Glutathione disulfide <=> Glutathione. Hydrogen peroxide + 2 Glutathione <=> Glutathione disulfide + 2 H2O (R00274, EC 1.11.1.9). Catalysed by glutathione peroxidase: AWR27_11655.
  L-Fucono-1,5-lactone <=> L-Fuconate. L-Fucono-1,5-lactone + H2O <=> L-Fuconate (R10689, EC 3.1.1.120). Catalysed by L-fucono-1,5-lactonase: AWR27_01290, AWR27_16160.
  4-Carboxy-4-hydroxy-2-oxoadipate <=> Oxaloacetate. 4-Carboxy-4-hydroxy-2-oxoadipate <=> Oxaloacetate + Pyruvate (R00350, EC 4.1.3.17). Catalysed by 4-hydroxy-4-methyl-2-oxoglutarate aldolase: AWR27_00690, AWR27_16120.
  4-Hydroxy-2-oxoglutarate <=> Glyoxylate. 4-Hydroxy-2-oxoglutarate <=> Pyruvate + Glyoxylate (R00470, EC 4.1.3.42). Catalysed by 2-dehydro-3-deoxyphosphogluconate aldolase / (4S)-4-hydroxy-2-oxoglutarate aldolase: AWR27_11195, AWR27_14350.
  L-Asparagine <=> L-Aspartate. L-Asparagine + H2O <=> L-Aspartate + Ammonia (R00485, EC 3.5.1.1). Catalysed by L-asparaginase: AWR27_06895; L-asparaginase / beta-aspartyl-peptidase: AWR27_22595.
  L-Asparagine <=> L-Aspartate. ATP + L-Aspartate + L-Glutamine + H2O <=> AMP + Diphosphate + L-Asparagine + L-Glutamate (R00578, EC 6.3.5.4). Catalysed by asparagine synthase (glutamine-hydrolysing): AWR27_02075.
  ITP <=> IMP. ITP + H2O <=> IMP + Diphosphate (R00720, EC 3.6.1.66). Catalysed by XTP/dITP diphosphohydrolase: AWR27_22710.
  ITP <=> IDP. ATP + IDP <=> ADP + ITP (R00722, EC 2.7.4.6). Catalysed by nucleoside-diphosphate kinase: AWR27_22730.
  D-Sorbitol <=> D-Fructose. D-Sorbitol + NAD+ <=> D-Fructose + NADH + H+ (R00875, EC 1.1.1.14). Catalysed by L-iditol 2-dehydrogenase: AWR27_24600.
  Dolichyl phosphate D-mannose <=> GDP-mannose + Dolichyl phosphate. GDP-mannose + Dolichyl phosphate <=> GDP + Dolichyl phosphate D-mannose (R01009, EC 2.4.1.83). Catalysed by dolichol-phosphate mannosyltransferase: AWR27_12890, AWR27_18455, AWR27_21160.
  D-Ribose <=> D-Ribose 5-phosphate. ATP + D-Ribose <=> ADP + D-Ribose 5-phosphate (R01051, EC 2.7.1.15). Catalysed by ribokinase: AWR27_11830.
  O-Acetyl-L-homoserine <=> L-Homocysteine. O-Acetyl-L-homoserine + Hydrogen sulfide <=> L-Homocysteine + Acetate (R01287, EC 2.5.1.49). Catalysed by O-acetylhomoserine (thiol)-lyase: AWR27_01920.
  2-Oxosuccinamate <=> Oxaloacetate. 2-Oxosuccinamate + H2O <=> Oxaloacetate + Ammonia (R00348, EC 3.5.1.3). Catalysed by omega-amidase: AWR27_20795.
  Acyl-[acyl-carrier protein] <=> trans-2,3-Dehydroacyl-[acyl-carrier protein]. Acyl-[acyl-carrier protein] + NADP+ <=> trans-2,3-Dehydroacyl-[acyl-carrier protein] + NADPH + H+ (R01404, EC 1.3.1.10). Catalysed by enoyl-[acyl-carrier protein] reductase I: AWR27_22615.
  5-Methylcytosine <=> Thymine. 5-Methylcytosine + H2O <=> Thymine + Ammonia (R01411, EC 3.5.4.1). Catalysed by cytosine/creatinine deaminase: AWR27_24445.
  1,4-beta-D-Xylan <=> D-Xylose. D-Xylose + 1,4-beta-D-Xylan <=> 1,4-beta-D-Xylan + H2O (R01433, EC 3.2.1.37). Catalysed by xylan 1,4-beta-xylosidase: AWR27_01780.
  2-Dehydro-3-deoxy-D-xylonate <=> 2,5-Dioxopentanoate. 2-Dehydro-3-deoxy-D-xylonate <=> 2,5-Dioxopentanoate + H2O (R09186, EC 4.2.1.141). Catalysed by 2-dehydro-3-deoxy-D-arabinonate dehydratase: AWR27_03240.
  D-Xylose <=> D-Xylulose (R01432, EC 5.3.1.5). Catalysed by xylose isomerase: AWR27_22510.
  D-Xylose <=> Xylitol. Xylitol + Oxygen <=> D-Xylose + Hydrogen peroxide (R07152, EC 1.1.3.41). Catalysed by alditol oxidase: AWR27_19060.
  Cob(I)alamin <=> Cobamide coenzyme. ATP + Cob(I)alamin <=> Triphosphate + Cobamide coenzyme (R01492, EC 2.5.1.17). Catalysed by cob(I)alamin adenosyltransferase: AWR27_13180.
  Deoxycytidine <=> dCMP. dCMP + H2O <=> Deoxycytidine + Orthophosphate (R01664, EC 3.1.3.5, 3.1.3.-). Catalysed by 5'-nucleotidase: AWR27_05000, AWR27_16595; 5'/3'-nucleotidase: AWR27_05590; pyrimidine 5'-nucleotidase: AWR27_21475.
  Deoxycytidine <=> dCMP. ATP + Deoxycytidine <=> ADP + dCMP (R01666, EC 2.7.1.74). Catalysed by deoxyadenosine/deoxycytidine kinase: AWR27_03235.
  Pyridoxal <=> Pyridoxine. Pyridoxine + NADP+ <=> Pyridoxal + NADPH + H+ (R01708, EC 1.1.1.65). Catalysed by pyridoxine 4-dehydrogenase: AWR27_24325.
  Pyridoxal <=> Pyridoxamine. Pyridoxamine + H2O + Oxygen <=> Pyridoxal + Ammonia + Hydrogen peroxide (R01710, EC 1.4.3.5). Catalysed by pyridoxamine 5'-phosphate oxidase: AWR27_06470, AWR27_09345.
  Pyridoxal <=> Pyridoxine. Pyridoxine + Oxygen <=> Pyridoxal + Hydrogen peroxide (R01711, EC 1.4.3.5). Catalysed by pyridoxamine 5'-phosphate oxidase: AWR27_06470, AWR27_09345.
  (R)-S-Lactoylglutathione <=> (R)-Lactate. (R)-S-Lactoylglutathione + H2O <=> Glutathione + (R)-Lactate (R01736, EC 3.1.2.6). Catalysed by hydroxyacylglutathione hydrolase: AWR27_02175, AWR27_21455.
  2-Keto-D-gluconic acid <=> D-Gluconic acid. D-Gluconic acid + FAD <=> 2-Keto-D-gluconic acid + FADH2 (R01741, EC 1.1.99.3). Catalysed by gluconate 2-dehydrogenase gamma chain: AWR27_20445.
  O-Acetyl-L-homoserine <=> L-Homoserine. Acetyl-CoA + L-Homoserine <=> CoA + O-Acetyl-L-homoserine (R01776, EC 2.3.1.31). Catalysed by homoserine O-acetyltransferase/O-succinyltransferase: AWR27_01925.
  ADP-ribose <=> alpha-D-Ribose 1-phosphate. ADP-ribose + H2O <=> alpha-D-Ribose 1-phosphate + AMP (R01885, EC 3.6.1.21). Catalysed by ADP-sugar diphosphatase: AWR27_24440.
  O-Acetyl-L-homoserine <=> L-Homocysteine. O-Acetyl-L-homoserine + Thiosulfate + Thioredoxin + H+ <=> L-Homocysteine + Sulfite + Thioredoxin disulfide + Acetate (R02026). Catalysed by cystathionine gamma-synthase: AWR27_10570; O-acetylhomoserine (thiol)-lyase: AWR27_01920.
  Imidazole-4-acetaldehyde <=> Imidazole-4-acetate. Imidazole-4-acetaldehyde + NAD+ + H2O <=> Imidazole-4-acetate + NADH + H+ (R04065, EC 1.2.1.3). Catalysed by aldehyde dehydrogenase (NAD+): AWR27_02860.
  N-Methylhistamine <=> Methylimidazole acetaldehyde. N-Methylhistamine + H2O + Oxygen <=> Methylimidazole acetaldehyde + Ammonia + Hydrogen peroxide (R04674, EC 1.4.3.4). Catalysed by monoamine oxidase: AWR27_18395, AWR27_20525.
  Mannitol <=> D-Mannitol 1-phosphate. D-Mannitol 1-phosphate + H2O <=> Mannitol + Orthophosphate (R02167, EC 3.1.3.22). Catalysed by mannitol-1-/sugar-/sorbitol-6-/2-deoxyglucose-6-phosphatase: AWR27_05115.
  Nicotinamide-beta-riboside <=> Nicotinamide D-ribonucleotide. Nicotinamide D-ribonucleotide + H2O <=> Nicotinamide-beta-riboside + Orthophosphate (R02323, EC 3.1.3.5). Catalysed by 5'-nucleotidase: AWR27_05000, AWR27_16595; 5'/3'-nucleotidase: AWR27_05590.
  Nicotinamide D-ribonucleotide <=> NAD+. ATP + Nicotinamide D-ribonucleotide <=> Diphosphate + NAD+ (R00137, EC 2.7.7.18). Catalysed by nicotinate-nucleotide adenylyltransferase: AWR27_20210.
  L-Rhamnose <=> L-Rhamnulose (R02437, EC 5.3.1.14). Catalysed by L-rhamnose isomerase / sugar isomerase: AWR27_05410.
  2-Dehydro-3-deoxy-L-rhamnonate <=> 2,4-Diketo-3-deoxy-L-fuconate. 2-Dehydro-3-deoxy-L-rhamnonate + NAD+ <=> 2,4-Diketo-3-deoxy-L-fuconate + NADH + H+ (R11339, EC 1.1.1.401). Catalysed by 2-dehydro-3-deoxy-L-rhamnonate dehydrogenase (NAD+): AWR27_07945.
  2,4-Diketo-3-deoxy-L-fuconate <=> (S)-Lactate. 2,4-Diketo-3-deoxy-L-fuconate + H2O <=> (S)-Lactate + Pyruvate (R10691, EC 3.7.1.26). Catalysed by 2,4-didehydro-3-deoxy-L-rhamnonate hydrolase: AWR27_01245.
  Deoxyuridine <=> dUMP. ATP + Deoxyuridine <=> ADP + dUMP (R02099, EC 2.7.1.21). Catalysed by thymidine kinase: AWR27_22255.
  Deoxyuridine <=> dUMP. dUMP + H2O <=> Deoxyuridine + Orthophosphate (R02102, EC 3.1.3.5, 3.1.3.-). Catalysed by 5'-nucleotidase: AWR27_05000, AWR27_16595; 5'/3'-nucleotidase: AWR27_05590; pyrimidine 5'-nucleotidase: AWR27_21475.
  (R)-S-Lactoylglutathione <=> Methylglyoxal. (R)-S-Lactoylglutathione <=> Glutathione + Methylglyoxal (R02530, EC 4.4.1.5). Catalysed by lactoylglutathione lyase: AWR27_14785.
  2-Deoxy-D-ribose 5-phosphate <=> D-Glyceraldehyde 3-phosphate. 2-Deoxy-D-ribose 5-phosphate <=> D-Glyceraldehyde 3-phosphate + Acetaldehyde (R01066, EC 4.1.2.4). Catalysed by deoxyribose-phosphate aldolase: AWR27_23450, AWR27_23510.
  2-Deoxy-D-ribose 5-phosphate <=> Deoxyribose. 2-Deoxy-D-ribose 5-phosphate + ADP <=> Deoxyribose + ATP (R02750, EC 2.7.1.15). Catalysed by ribokinase: AWR27_11830.
  3-Oxoacyl-[acyl-carrier protein] <=> (3R)-3-Hydroxyacyl-[acyl-carrier protein]. (3R)-3-Hydroxyacyl-[acyl-carrier protein] + NADP+ <=> 3-Oxoacyl-[acyl-carrier protein] + NADPH + H+ (R02767, EC 1.1.1.100). Catalysed by 3-oxoacyl-[acyl-carrier protein] reductase: AWR27_09765, AWR27_10740, AWR27_11130, AWR27_14385.
  (3R)-3-Hydroxyacyl-[acyl-carrier protein] <=> trans-2,3-Dehydroacyl-[acyl-carrier protein]. (3R)-3-Hydroxyacyl-[acyl-carrier protein] <=> trans-2,3-Dehydroacyl-[acyl-carrier protein] + H2O (R10208, EC 4.2.1.59). Catalysed by UDP-3-O-[3-hydroxymyristoyl] N-acetylglucosamine deacetylase / 3-hydroxyacyl-[acyl-carrier-protein] dehydratase: AWR27_15295.
  UDP-N-acetylmuramoyl-L-alanine <=> UDP-N-acetylmuramoyl-L-alanyl-D-glutamate. ATP + UDP-N-acetylmuramoyl-L-alanine + D-Glutamate <=> ADP + Orthophosphate + UDP-N-acetylmuramoyl-L-alanyl-D-glutamate (R02783, EC 6.3.2.9). Catalysed by UDP-N-acetylmuramoylalanine--D-glutamate ligase: AWR27_17540.
  UDP-N-acetylmuramoyl-L-alanyl-gamma-D-glutamyl-L-lysine <=> UDPMurNAc(oyl-L-Ala-D-gamma-Glu-L-Lys-D-Ala-D-Ala). ATP + UDP-N-acetylmuramoyl-L-alanyl-gamma-D-glutamyl-L-lysine + D-Alanyl-D-alanine <=> ADP + Orthophosphate + UDPMurNAc(oyl-L-Ala-D-gamma-Glu-L-Lys-D-Ala-D-Ala) (R04573, EC 6.3.2.10). Catalysed by Alr-MurF fusion protein: AWR27_06835; UDP-N-acetylmuramoyl-tripeptide--D-alanyl-D-alanine ligase: AWR27_16560.
  UDPMurNAc(oyl-L-Ala-D-gamma-Glu-L-Lys-D-Ala-D-Ala) <=> MurAc(oyl-L-Ala-D-gamma-Glu-L-Lys-D-Ala-D-Ala)-diphospho-undecaprenol. UDPMurNAc(oyl-L-Ala-D-gamma-Glu-L-Lys-D-Ala-D-Ala) + di-trans,poly-cis-Undecaprenyl phosphate <=> UMP + MurAc(oyl-L-Ala-D-gamma-Glu-L-Lys-D-Ala-D-Ala)-diphospho-undecaprenol (R05629, EC 2.7.8.13). Catalysed by phospho-N-acetylmuramoyl-pentapeptide-transferase: AWR27_17475.
  MurAc(oyl-L-Ala-D-gamma-Glu-L-Lys-D-Ala-D-Ala)-diphospho-undecaprenol <=> Undecaprenyl-diphospho-N-acetylmuramoyl-(N-acetylglucosamine)-L-alanyl-gamma-D-glutamyl-L-lysyl-D-alanyl-D-alanine. MurAc(oyl-L-Ala-D-gamma-Glu-L-Lys-D-Ala-D-Ala)-diphospho-undecaprenol + UDP-N-acetyl-alpha-D-glucosamine <=> Undecaprenyl-diphospho-N-acetylmuramoyl-(N-acetylglucosamine)-L-alanyl-gamma-D-glutamyl-L-lysyl-D-alanyl-D-alanine + UDP (R05662, EC 2.4.1.227). Catalysed by UDP-N-acetylglucosamine--N-acetylmuramyl-(pentapeptide) pyrophosphoryl-undecaprenol N-acetylglucosamine transferase: AWR27_17530.
  XTP <=> Xanthosine 5'-phosphate. XTP + H2O <=> Xanthosine 5'-phosphate + Diphosphate (R02720, EC 3.6.1.66). Catalysed by XTP/dITP diphosphohydrolase: AWR27_22710.
  5-Hydroxyindoleacetaldehyde <=> Serotonin. Serotonin + H2O + Oxygen <=> 5-Hydroxyindoleacetaldehyde + Ammonia + Hydrogen peroxide (R02908, EC 1.4.3.4). Catalysed by monoamine oxidase: AWR27_18395, AWR27_20525.
  Pantetheine <=> Pantetheine 4'-phosphate. ATP + Pantetheine <=> ADP + Pantetheine 4'-phosphate (R02971, EC 2.7.1.33). Catalysed by type III pantothenate kinase: AWR27_01010, AWR27_12090.
  UDP-N-acetylmuramoyl-L-alanine <=> UDP-N-acetylmuramate. ATP + UDP-N-acetylmuramate + L-Alanine <=> ADP + Orthophosphate + UDP-N-acetylmuramoyl-L-alanine (R03193, EC 6.3.2.8). Catalysed by UDP-N-acetylmuramate--alanine ligase: AWR27_17525.
  O-Acetyl-L-homoserine <=> L-Cystathionine. O-Acetyl-L-homoserine + L-Cysteine <=> L-Cystathionine + Acetate (R03217, EC 2.5.1.48). Catalysed by cystathionine gamma-synthase: AWR27_10570.
  4-Trimethylammoniobutanal <=> 4-Trimethylammoniobutanoate. 4-Trimethylammoniobutanal + NAD+ + H2O <=> 4-Trimethylammoniobutanoate + NADH + H+ (R03283, EC 1.2.1.3). Catalysed by aldehyde dehydrogenase (NAD+): AWR27_02860.
  3-Carboxy-cis,cis-muconate <=> 3,4-Dihydroxybenzoate. 3,4-Dihydroxybenzoate + Oxygen <=> 3-Carboxy-cis,cis-muconate (R01631, EC 1.13.11.3). Catalysed by protocatechuate 3,4-dioxygenase, beta subunit: AWR27_08010.
  3'-AMP <=> Adenosine. 3'-AMP + H2O <=> Adenosine + Orthophosphate (R01562, EC 3.1.3.6). Catalysed by 5'/3'-nucleotidase: AWR27_05590.
  3'-UMP <=> Uridine. 3'-UMP + H2O <=> Uridine + Orthophosphate (R01877, EC 3.1.3.6). Catalysed by 5'/3'-nucleotidase: AWR27_05590.
  Carbamate <=> Carbamoyl phosphate. ATP + Carbamate <=> ADP + Carbamoyl phosphate (R01395, EC 6.3.5.5). Catalysed by carbamoyl-phosphate synthase large subunit: AWR27_24430; carbamoyl-phosphate synthase small subunit: AWR27_23665.
  D-Allose 6-phosphate <=> D-Allulose 6-phosphate (R09030, EC 5.3.1.6). Catalysed by ribose 5-phosphate isomerase B: AWR27_07420.
  L-Selenocysteine <=> L-Alanine + Hydrogen selenide. L-Selenocysteine + Reduced acceptor <=> Hydrogen selenide + L-Alanine + Acceptor (R03599, EC 4.4.1.16). Catalysed by cysteine desulfurase / selenocysteine lyase: AWR27_00155.
  Hydrogen selenide <=> Selenophosphoric acid. ATP + Hydrogen selenide + H2O <=> AMP + Selenophosphoric acid + Orthophosphate (R03595, EC 2.7.9.3). Catalysed by selenide, water dikinase: AWR27_02190.
  Selenophosphoric acid <=> L-Selenocysteinyl-tRNA(Sec). L-Seryl-tRNA(Sec) + Selenophosphoric acid <=> L-Selenocysteinyl-tRNA(Sec) + Orthophosphate (R08219, EC 2.9.1.1). Catalysed by L-seryl-tRNA(Ser) seleniumtransferase: AWR27_11175.
  Glutaminyl-tRNA <=> L-Glutamine. ATP + L-Glutamine + tRNA(Gln) <=> AMP + Diphosphate + Glutaminyl-tRNA (R03652, EC 6.1.1.18). Catalysed by glutaminyl-tRNA synthetase: AWR27_08465.
  2-Dehydro-3-deoxy-L-fuconate <=> L-Fuconate. L-Fuconate <=> 2-Dehydro-3-deoxy-L-fuconate + H2O (R03688, EC 4.2.1.68). Catalysed by L-fuconate dehydratase: AWR27_23365.
  Aminoacetone <=> Methylglyoxal. Aminoacetone + H2O + Oxygen <=> Methylglyoxal + Ammonia + Hydrogen peroxide (R02529, EC 1.4.3.4). Catalysed by monoamine oxidase: AWR27_18395, AWR27_20525.
  Glutaminyl-tRNA <=> L-Glutamyl-tRNA(Gln). Glutaminyl-tRNA + L-Glutamate + Orthophosphate + ADP <=> L-Glutamyl-tRNA(Gln) + L-Glutamine + ATP + H2O (R03905, EC 6.3.5.7). Catalysed by aspartyl-tRNA(Asn)/glutamyl-tRNA(Gln) amidotransferase subunit A: gatA (AWR27_24660); aspartyl-tRNA(Asn)/glutamyl-tRNA(Gln) amidotransferase subunit B: gatB (AWR27_19690); aspartyl-tRNA(Asn)/glutamyl-tRNA(Gln) amidotransferase subunit C: AWR27_18555.
  3'-CMP <=> Cytidine. 3'-CMP + H2O <=> Cytidine + Orthophosphate (R02370, EC 3.1.3.6). Catalysed by 5'/3'-nucleotidase: AWR27_05590.
  3-Hydroxyisovaleryl-CoA <=> 3-Methylcrotonyl-CoA. 3-Hydroxyisovaleryl-CoA <=> 3-Methylcrotonyl-CoA + H2O (R04137, EC 4.2.1.17). Catalysed by 3-hydroxyacyl-CoA dehydrogenase / enoyl-CoA hydratase / 3-hydroxybutyryl-CoA epimerase: AWR27_18415.
  Globoside <=> alpha-D-Galactosyl-(1->4)-beta-D-galactosyl-(1->4)-beta-D-glucosyl-(1<->1)-ceramide. alpha-D-Galactosyl-(1->4)-beta-D-galactosyl-(1->4)-beta-D-glucosyl-(1<->1)-ceramide + N-Acetyl-D-galactosamine <=> Globoside + H2O (R04184, EC 3.2.1.52). Catalysed by hexosaminidase: AWR27_04435, AWR27_05340, AWR27_08670, AWR27_17950.
  (2S,3S)-3-Hydroxy-2-methylbutanoyl-CoA <=> 2-Methylacetoacetyl-CoA. (2S,3S)-3-Hydroxy-2-methylbutanoyl-CoA + NAD+ <=> 2-Methylacetoacetyl-CoA + NADH + H+ (R04203, EC 1.1.1.35). Catalysed by 3-hydroxyacyl-CoA dehydrogenase / enoyl-CoA hydratase / 3-hydroxybutyryl-CoA epimerase: AWR27_18415.
  (2S,3S)-3-Hydroxy-2-methylbutanoyl-CoA <=> 2-Methylbut-2-enoyl-CoA. (2S,3S)-3-Hydroxy-2-methylbutanoyl-CoA <=> 2-Methylbut-2-enoyl-CoA + H2O (R04204, EC 4.2.1.17). Catalysed by 3-hydroxyacyl-CoA dehydrogenase / enoyl-CoA hydratase / 3-hydroxybutyryl-CoA epimerase: AWR27_18415.
  2-Methylbut-2-enoyl-CoA <=> (S)-2-Methylbutanoyl-CoA. (S)-2-Methylbutanoyl-CoA + Acceptor <=> 2-Methylbut-2-enoyl-CoA + Reduced acceptor (R03172, EC 1.3.8.7). Catalysed by acyl-CoA dehydrogenase: AWR27_08680.
  N-Acetyl-D-galactosaminyl-(N-acetylneuraminyl)-D-galactosyl-D-glucosylceramide <=> GM3. N-Acetyl-D-galactosaminyl-(N-acetylneuraminyl)-D-galactosyl-D-glucosylceramide + H2O <=> GM3 + N-Acetyl-D-galactosamine (R04586, EC 3.2.1.52). Catalysed by hexosaminidase: AWR27_04435, AWR27_05340, AWR27_08670, AWR27_17950.
  5-Hydroxyindoleacetaldehyde <=> 5-Hydroxyindoleacetate. 5-Hydroxyindoleacetaldehyde + NAD+ + H2O <=> 5-Hydroxyindoleacetate + H+ + NADH (R04903, EC 1.2.1.3). Catalysed by aldehyde dehydrogenase (NAD+): AWR27_02860.
  5-Hydroxykynurenamine <=> 4,6-Dihydroxyquinoline. 5-Hydroxykynurenamine + H2O + Oxygen <=> 4,6-Dihydroxyquinoline + Ammonia + Hydrogen peroxide + H2O (R04908, EC 1.4.3.4). Catalysed by monoamine oxidase: AWR27_18395, AWR27_20525.
  Se-Methyl-L-selenocysteine <=> Methaneselenol. Se-Methyl-L-selenocysteine + H2O <=> Pyruvate + Ammonia + Methaneselenol (R09366, EC 4.4.1.1). Catalysed by cystathionine gamma-lyase: AWR27_21875.
  L-Selenocysteine <=> L-Selenocystathionine. O-Phosphorylhomoserine + L-Selenocysteine <=> L-Selenocystathionine + Orthophosphate (R04944, EC 2.5.1.48). Catalysed by cystathionine gamma-synthase: AWR27_10570.
  Selenohomocysteine <=> L-Selenomethionine. Selenohomocysteine + 5-Methyltetrahydropteroyltri-L-glutamate <=> L-Selenomethionine + Tetrahydropteroyltri-L-glutamate (R09365, EC 2.1.1.14). Catalysed by 5-methyltetrahydropteroyltriglutamate--homocysteine methyltransferase: AWR27_19160.
  L-Selenomethionine <=> Methaneselenol. L-Selenomethionine + H2O <=> Methaneselenol + Ammonia + 2-Oxobutanoate (R04770, EC 4.4.1.1). Catalysed by cystathionine gamma-lyase: AWR27_21875.
  L-Selenomethionine <=> Selenomethionyl-tRNA(Met). ATP + L-Selenomethionine + tRNA(Met) <=> AMP + Diphosphate + Selenomethionyl-tRNA(Met) (R04773, EC 6.1.1.10). Catalysed by methionyl-tRNA synthetase: AWR27_10630.
  L-Selenocysteine <=> L-Selenocystathionine. O-Succinyl-L-homoserine + L-Selenocysteine <=> L-Selenocystathionine + Succinate (R04946, EC 2.5.1.48). Catalysed by cystathionine gamma-synthase: AWR27_10570.
  GA2 <=> Lactosylceramide. GA2 + H2O <=> Lactosylceramide + N-Acetyl-D-galactosamine (R03492, EC 3.2.1.52). Catalysed by hexosaminidase: AWR27_04435, AWR27_05340, AWR27_08670, AWR27_17950.
  Guanosine 3'-phosphate <=> Guanosine. Guanosine 3'-phosphate + H2O <=> Guanosine + Orthophosphate (R02148, EC 3.1.3.6). Catalysed by 5'/3'-nucleotidase: AWR27_05590.
  trans-3-Chloroacrylic acid <=> trans-3-Chloroallyl aldehyde. trans-3-Chloroallyl aldehyde + H2O <=> trans-3-Chloroacrylic acid + 2 H+ (R05237, EC 1.2.1.3). Catalysed by aldehyde dehydrogenase (NAD+): AWR27_02860.
  trans-3-Chloro-2-propene-1-ol <=> trans-1,3-Dichloropropene. trans-1,3-Dichloropropene + H2O <=> trans-3-Chloro-2-propene-1-ol + Hydrochloric acid (R05367, EC 3.8.1.5). Catalysed by haloalkane dehalogenase: AWR27_15020.
  cis-3-Chloroacrylic acid <=> cis-3-Chloroallyl aldehyde. cis-3-Chloroallyl aldehyde + H2O <=> cis-3-Chloroacrylic acid + 2 H+ (R05238, EC 1.2.1.3). Catalysed by aldehyde dehydrogenase (NAD+): AWR27_02860.
  cis-3-Chloro-2-propene-1-ol <=> cis-1,3-Dichloropropene. cis-1,3-Dichloropropene + H2O <=> cis-3-Chloro-2-propene-1-ol + Hydrochloric acid (R05368, EC 3.8.1.5). Catalysed by haloalkane dehalogenase: AWR27_15020.
  Chloroacetic acid <=> Chloroacetaldehyde. Chloroacetaldehyde + NAD+ + H2O <=> Chloroacetic acid + NADH + H+ (R05286, EC 1.2.1.3). Catalysed by aldehyde dehydrogenase (NAD+): AWR27_02860.
  2-Chloroethanol <=> 1,2-Dichloroethane. 1,2-Dichloroethane + H2O <=> 2-Chloroethanol + Hydrochloric acid (R05284, EC 3.8.1.5). Catalysed by haloalkane dehalogenase: AWR27_15020.
  cis-2-Chloro-4-carboxymethylenebut-2-en-1,4-olide <=> 2-Chloromaleylacetate. cis-2-Chloro-4-carboxymethylenebut-2-en-1,4-olide + H2O <=> 2-Chloromaleylacetate (R05511, EC 3.1.1.45). Catalysed by carboxymethylenebutenolidase: AWR27_08920, AWR27_20615.
  4-Chlorocatechol <=> 5-Chloro-2-hydroxymuconic semialdehyde. 4-Chlorocatechol + Oxygen <=> 5-Chloro-2-hydroxymuconic semialdehyde (R05406, EC 1.13.11.2). Catalysed by catechol 2,3-dioxygenase: AWR27_17735.
  L-Allothreonine <=> Glycine. L-Allothreonine <=> Glycine + Acetaldehyde (R06171, EC 4.1.2.48). Catalysed by threonine aldolase: AWR27_05305.
  (6Z,9Z,12Z)-Octadecatrienoic acid <=> Linoleate. Linoleate + 2 Reduced ferredoxin + Oxygen + 2 H+ <=> (6Z,9Z,12Z)-Octadecatrienoic acid + 2 Oxidized ferredoxin + 2 H2O (R07063, EC 1.14.19.46). Catalysed by sn-1 linoleoyl-lipid 6-desaturase: AWR27_12490.
  4-Fluoromuconolactone <=> 2-Maleylacetate. 4-Fluoromuconolactone + H2O <=> 2-Maleylacetate + Hydrofluoric acid (R08121, EC 3.1.1.45). Catalysed by carboxymethylenebutenolidase: AWR27_08920, AWR27_20615.
  1D-chiro-Inositol <=> 1-Keto-D-chiro-inositol. 1D-chiro-Inositol + NAD+ <=> 1-Keto-D-chiro-inositol + NADH + H+ (R09951, EC 1.1.1.369). Catalysed by myo-inositol 2-dehydrogenase / D-chiro-inositol 1-dehydrogenase: AWR27_19230.
  1-Keto-D-chiro-inositol <=> 2,4,6/3,5-Pentahydroxycyclohexanone (R09952, EC 5.3.99.11). Catalysed by 2-keto-myo-inositol isomerase: AWR27_18230.
  Linamarin <=> Acetone cyanohydrin. Linamarin + H2O <=> Acetone cyanohydrin + beta-D-Glucose (R10040, EC 3.2.1.21). Catalysed by beta-glucosidase: AWR27_08175.
  (2-Amino-1-hydroxyethyl)phosphonate <=> Glycine. (2-Amino-1-hydroxyethyl)phosphonate + Oxygen <=> Glycine + Orthophosphate (R10722, EC 1.13.11.78). Catalysed by 2-amino-1-hydroxyethylphosphonate dioxygenase (glycine-forming): AWR27_04710.
  Isomaltose <=> D-Glucose. Isomaltose + H2O <=> alpha-D-Glucose + D-Glucose (R01718, EC 3.2.1.10). Catalysed by oligo-1,6-glucosidase: AWR27_15795.
  H. pylori KDO2-lipid IVA <=> Stearoyl-KDO2-lipid IVA. Octadecanoyl-[acyl-carrier protein] + H. pylori KDO2-lipid IVA <=> Stearoyl-KDO2-lipid IVA + Acyl-carrier protein (R12193, EC 2.3.1.-). Catalysed by Kdo2-lipid IVA lauroyltransferase/acyltransferase: AWR27_10800.
  Acyl-[acyl-carrier protein] <=> Acyl phosphate. Acyl-[acyl-carrier protein] + Orthophosphate <=> Acyl phosphate + Acyl-carrier protein (R12240, EC 2.3.1.274). Catalysed by phosphate acyltransferase: AWR27_22085.
  Daidzin <=> Daidzein. Daidzin + H2O <=> Daidzein + beta-D-Glucose (R13051, EC 3.2.1.21). Catalysed by beta-glucosidase: AWR27_08175.
  beta-L-Fucopyranose <=> L-Fucono-1,5-lactone. beta-L-Fucopyranose + NADP+ <=> L-Fucono-1,5-lactone + NADPH + H+ (R13105, EC 1.1.1.435). Catalysed by L-fucose dehydrogenase: AWR27_16785.
  2-Aminoethylphosphonate <=> Phosphonoacetaldehyde. 2-Aminoethylphosphonate + Oxygen + H2O <=> Phosphonoacetaldehyde + Ammonia + Hydrogen peroxide (R13389, EC 1.5.3.27). Catalysed by 2-(methylaminoethyl)phosphonate oxidase: AWR27_04730.
  Acyl-[acyl-carrier protein] + Malonyl-[acyl-carrier protein] <=> 3-Oxoacyl-[acyl-carrier protein] + CO2 + Acyl-carrier protein (R02768, EC 2.3.1.179). Catalysed by 3-oxoacyl-[acyl-carrier-protein] synthase II: AWR27_19075.
  1,3,4,6-Tetrachloro-1,4-cyclohexadiene + H2O <=> 2,4,5-Trichloro-2,5-cyclohexadiene-1-ol + Hydrochloric acid (R05369, EC 3.8.1.5). Catalysed by haloalkane dehalogenase: AWR27_15020.
  2,4,5-Trichloro-2,5-cyclohexadiene-1-ol + H2O <=> 2,5-Dichloro-2,5-cyclohexadiene-1,4-diol + Hydrochloric acid (R05370, EC 3.8.1.5). Catalysed by haloalkane dehalogenase: AWR27_15020.

## Other genes on the map
  AWR27_05970: cytochrome C [K00406]
  AWR27_05005: fatty acid desaturase [K00507; EC 1.14.19.1]
  AWR27_00520: ATP synthase F0 subunit A [K02108]
  AWR27_00530: ATP F0F1 synthase subunit B [K02109]
  AWR27_00525: ATP synthase subunit C [K02110]
  AWR27_00725: ATP synthase subunit alpha [K02111; EC 7.1.2.2, 7.2.2.1]
  AWR27_18990: ATP synthase subunit beta [K02112; EC 7.1.2.2, 7.2.2.1]
  AWR27_00535: ATP synthase F1 subunit delta [K02113]
  AWR27_19000: ATP synthase subunit epsilon [K02114]
  AWR27_00730: ATP F0F1 synthase subunit gamma [K02115]
  AWR27_23965: cytochrome c oxidase subunit I [K02274; EC 7.1.1.9]
  AWR27_23960: cytochrome C oxidase subunit II [K02275; EC 7.1.1.9]
  AWR27_22675: cytochrome oxidase subunit III [K02276; EC 7.1.1.9]
  AWR27_23980: cytochrome oxidase subunit III [K02276; EC 7.1.1.9]
  AWR27_23985: cytochrome oxidase subunit III [K02276; EC 7.1.1.9]
  AWR27_23990: hypothetical protein [K02277; EC 7.1.1.9]
  AWR27_01950: glucosamine-6-phosphate deaminase [K02564; EC 3.5.99.6]
  AWR27_20425: glucosamine-6-phosphate deaminase [K02564; EC 3.5.99.6]
  AWR27_17920: heptosyltransferase [K02843; EC 2.4.99.24]
  AWR27_17455: peptidoglycan glycosyltransferase [K03587; EC 3.4.16.4]
  AWR27_05140: monofunctional biosynthetic peptidoglycan transglycosylase [K03814; EC 2.4.99.28]
  AWR27_24305: NADH dehydrogenase [K03885; EC 1.6.5.9]
  AWR27_03040: transglycosylase [K05366; EC 2.4.99.28, 3.4.16.4]
  AWR27_18700: penicillin-binding protein 1C [K05367; EC 2.4.99.28]
  AWR27_00575: peptidoglycan glycosyltransferase [K05515; EC 3.4.16.4]
  AWR27_08990: D-alanyl-D-alanine carboxypeptidase [K07259; EC 3.4.16.4, 3.4.21.-]
  AWR27_11325: cytochrome C [K08738]
  AWR27_12780: PKD domain-containing protein [K08738]
  AWR27_12515: phytoene dehydrogenase [K10210; EC 1.14.99.44]
  AWR27_05965: cytochrome C oxidase Cbb3 [K15862; EC 7.1.1.9]
  AWR27_01520: DoxX family protein [K16937; EC 1.8.5.2]
  AWR27_11465: hypothetical protein [K21162]
  AWR27_11905: hypothetical protein [K21162]
  AWR27_12145: hypothetical protein [K21162]
  AWR27_12155: RNA-binding protein [K21162]
  AWR27_19265: RNA-binding protein [K21162]
  AWR27_19270: RNA-binding protein [K21162]
  AWR27_11600: alkanesulfonate monooxygenase [K26058; EC 1.14.14.181]

This pathway is Metabolic pathways - Spirosoma montaniterrae.
KEGG pathway smon01100

## Modules complete in this genome
  Lysine biosynthesis, DAP aminotransferase pathway, aspartate => lysine (M00527)
  Tryptophan biosynthesis, chorismate => tryptophan (M00023)
  Tetrahydrofolate biosynthesis, GTP => THF (M00126)
  Histidine biosynthesis, PRPP => histidine (M00026)
  Methionine degradation (M00035)
  De novo purine biosynthesis, PRPP + glutamine => IMP (M00048)
  Adenine ribonucleotide biosynthesis, IMP => ADP,ATP (M00049)
  Guanine ribonucleotide biosynthesis, IMP => GDP,GTP (M00050)
  Pyrimidine ribonucleotide biosynthesis, UMP => UDP/UTP,CDP/CTP (M00052)
  Deoxyribonucleotide biosynthesis, ADP/GDP/CDP/UDP => dATP/dGTP/dCTP/dUTP (M00053)
  beta-Oxidation, acyl-CoA synthesis (M00086)
  CMP-KDO biosynthesis, ribulose-5P => CMP-KDO (M00063)
  ADP-LDmanHep biosynthesis, sedoheptulose-7P => ADP-LDmanHep (M00064)
  Cysteine biosynthesis, homocysteine + serine => cysteine (M00338)
  NADH:quinone oxidoreductase, prokaryotes (M00144)
  Citrate cycle, first carbon oxidation, oxaloacetate => 2-oxoglutarate (M00010)
  Citrate cycle, second carbon oxidation, 2-oxoglutarate => oxaloacetate (M00011)
  Glycolysis, core module involving three-carbon compounds (M00002)
  Gluconeogenesis, oxaloacetate => fructose-6P (M00003)
  PRPP biosynthesis, ribose-5P => PRPP (M00005)
  Pentose phosphate pathway, oxidative phase, glucose-6P => ribulose-5P (M00006)
  NAD biosynthesis, aspartate => quinolinate => NAD (M00115)
  Pentose phosphate pathway, non-oxidative phase, fructose-6P => ribose-5P (M00007)
  Citrate cycle (TCA cycle, Krebs cycle) (M00009)
  Proline biosynthesis, glutamate => proline (M00015)
  Threonine biosynthesis, aspartate => homoserine => threonine (M00018)
  Coenzyme A biosynthesis, pantothenate => CoA (M00120)
  Heme biosynthesis, plants and bacteria, glutamate => heme (M00121)
  Biotin biosynthesis, pimeloyl-ACP/CoA => biotin (M00123)
  Lycopene biosynthesis, geranylgeranyl-PP => lycopene (M00097)
  Cytochrome c oxidase, prokaryotes (M00155)
  UDP-Glc biosynthesis, Glc => UDP-Glc (M00549)
  Glycine cleavage system (M00621)
  Galacturonate degradation, bacteria, galacturonate => pyruvate + glyceraldehyde-3P (M00631)
  F-type ATPase, prokaryotes and chloroplasts (M00157)
  Fatty acid biosynthesis, initiation (M00082)
  Fatty acid biosynthesis, elongation (M00083)
  Pyruvate oxidation, pyruvate => acetyl-CoA (M00307)
  beta-Oxidation (M00087)
  Phosphatidylethanolamine (PE) biosynthesis, PA => PS => PE (M00093)
  dTDP-L-Rha biosynthesis, Glc-1P => dTDP-L-Rha (M00793)
  Lipoic acid biosynthesis, plants and bacteria, octanoyl-ACP => dihydrolipoyl-E2/H (M00881)
  Molybdenum cofactor biosynthesis, GTP => molybdenum cofactor (M00880)
  Proline degradation, proline => glutamate (M00970)
  Proline metabolism (M00972)
  GDP-L-Fuc biosynthesis, GDP-Man => GDP-L-Fuc (M01016)
  UDP-GlcA/GalA biosynthesis, UDP-Glc => UDP-GlcA => UDP-GalA (M00999)
  UDP-Galf biosynthesis, UDP-Glc => UDP-Galf (M01004)
  Zeaxanthin biosynthesis, lycopene => beta-carotene => zeaxanthin (M01045)
  GDP-Man biosynthesis, Fru-6P => GDP-Man (M01000)

## Related pathways
  Glycolysis / Gluconeogenesis; Citrate cycle (TCA cycle); Pentose phosphate pathway; Pentose and glucuronate interconversions; Fructose and mannose metabolism; Galactose metabolism; Ascorbate and aldarate metabolism; Fatty acid biosynthesis; Fatty acid degradation; Ubiquinone and other terpenoid-quinone biosynthesis; Oxidative phosphorylation; Arginine biosynthesis; Purine metabolism; Pyrimidine metabolism; Alanine, aspartate and glutamate metabolism; Glycine, serine and threonine metabolism; Monobactam biosynthesis; Cysteine and methionine metabolism; Valine, leucine and isoleucine degradation; Valine, leucine and isoleucine biosynthesis; Lysine biosynthesis; Lysine degradation; Penicillin and cephalosporin biosynthesis; Arginine and proline metabolism; Carbapenem biosynthesis; Histidine metabolism; Tyrosine metabolism; Phenylalanine metabolism; Chlorocyclohexane and chlorobenzene degradation; Benzoate degradation; Fluorobenzoate degradation; Tryptophan metabolism; Phenylalanine, tyrosine and tryptophan biosynthesis; Novobiocin biosynthesis; Phenazine biosynthesis; beta-Alanine metabolism; Taurine and hypotaurine metabolism; Phosphonate and phosphinate metabolism; Selenocompound metabolism; Cyanoamino acid metabolism; D-Amino acid metabolism; Glutathione metabolism; Starch and sucrose metabolism; Other glycan degradation; Amino sugar and nucleotide sugar metabolism; Streptomycin biosynthesis; Polyketide sugar unit biosynthesis; Acarbose and validamycin biosynthesis; Lipopolysaccharide biosynthesis; O-Antigen nucleotide sugar biosynthesis; O-Antigen repeat unit biosynthesis; Exopolysaccharide biosynthesis; Peptidoglycan biosynthesis; Teichoic acid biosynthesis; Glycerolipid metabolism; Inositol phosphate metabolism; Glycerophospholipid metabolism; alpha-Linolenic acid metabolism; Sphingolipid metabolism; Pyruvate metabolism; Xylene degradation; Toluene degradation; Chloroalkane and chloroalkene degradation; Glyoxylate and dicarboxylate metabolism; Nitrotoluene degradation; Propanoate metabolism; Styrene degradation; Butanoate metabolism; C5-Branched dibasic acid metabolism; One carbon pool by folate; Methane metabolism; Carbon fixation by Calvin cycle; Other carbon fixation pathways; Thiamine metabolism; Riboflavin metabolism; Vitamin B6 metabolism; Nicotinate and nicotinamide metabolism; Pantothenate and CoA biosynthesis; Biotin metabolism; Lipoic acid metabolism; Folate biosynthesis; Porphyrin metabolism; Terpenoid backbone biosynthesis; Carotenoid biosynthesis; Pinene, camphor and geraniol degradation; Nitrogen metabolism; Sulfur metabolism; Caprolactam degradation; Degradation of flavonoids; Biosynthesis of various plant secondary metabolites; Biosynthesis of unsaturated fatty acids
